Cardiolipin Biosynthesis CL(18:2(9Z,12Z)/20:2(11Z,14Z)/16:0/14:0) (SMP0217933)

Organism: Homo sapiens
Category: Metabolite Pathway / Metabolic

Summary:
Cardiolipin (CL) is an important component of the inner mitochondrial membrane where it constitutes about 20% of the total lipid composition. It is essential for the optimal function of numerous enzymes that are involved in mitochondrial energy metabolism (Wikipedia). Cardiolipin biosynthesis occurs mainly in the mitochondria, but there also exists an alternative synthesis route for CDP-diacylglycerol that takes place in the endoplasmic reticulum. This second route may supplement this pathway. All membrane-localized enzymes are coloured dark green in the image. First, dihydroxyacetone phosphate (or glycerone phosphate) from glycolysis is used by the cytosolic enzyme glycerol-3-phosphate dehydrogenase [NAD(+)] to synthesize sn-glycerol 3-phosphate. Second, the mitochondrial outer membrane enzyme glycerol-3-phosphate acyltransferase esterifies an acyl-group to the sn-1 position of sn-glycerol 3-phosphate to form 1-acyl-sn-glycerol 3-phosphate (lysophosphatidic acid or LPA). Third, the enzyme 1-acyl-sn-glycerol-3-phosphate acyltransferase converts LPA into phosphatidic acid (PA or 1,2-diacyl-sn-glycerol 3-phosphate) by esterifying an acyl-group to the sn-2 position of the glycerol backbone. PA is then transferred to the inner mitochondrial membrane to continue cardiolipin synthesis. Fourth, magnesium-dependent phosphatidate cytidylyltransferase catalyzes the conversion of PA into CDP-diacylglycerol. Fifth, CDP-diacylglycerol--glycerol-3-phosphate 3-phosphatidyltransferase synthesizes phosphatidylglycerophosphate (PGP). Sixth, phosphatidylglycerophosphatase and protein-tyrosine phosphatase dephosphorylates PGP to form phosphatidylglycerol (PG). Last, cardiolipin synthase catalyzes the synthesis of cardiolipin by transferring a phosphatidyl group from a second CDP-diacylglycerol to PG. It requires a divalent metal cation cofactor.

References:
PMID 16678169, PMID 21173190, PMID 22409430, PMID 18238778, PMID 16460752, PMID 24549054, PMID 7772607, PMID 14702039, PMID 17974005